One subsystem of blankName (QuantitativeBiology/ai-hackathon-humangem), a genome-scale metabolic model of Homo sapiens: 30 reactions and 13 genes.

reaction | equation | compartment | EC | gene rule | PMID
MAR07225 | H2O + heparan sulfate proteoglycan -> [protein]-L-serine + heparan sulfate, free chain | lysosome | 3.2.1.166 | HPSE2 or HPSE | -
MAR07226 | H2O + heparan sulfate, free chain -> H+ + heparan sulfate, degradation product 1 + sulfate | lysosome | 3.1.6.14 | GNS | -
MAR07227 | H2O + heparan sulfate, degradation product 1 -> H+ + heparan sulfate, degradation product 2 + sulfate | lysosome | 3.10.1.1 | SGSH | -
MAR07228 | acetyl-CoA [cytosol] + heparan sulfate, degradation product 2 [lysosome] -> CoA [cytosol] + H+ [lysosome] + heparan sulfate, degradation product 3 [lysosome] | several | 2.3.1.78 | HGSNAT | -
MAR07229 | H2O + heparan sulfate, degradation product 3 -> heparan sulfate, degradation product 4 + N-acetylglucosamine | lysosome | 3.2.1.50 | NAGLU | -
MAR07230 | H2O + heparan sulfate, degradation product 4 -> heparan sulfate, degradation product 5 + L-iduronic acid | lysosome | 3.2.1.76 | IDUA | -
MAR07231 | H2O + heparan sulfate, degradation product 5 -> H+ + heparan sulfate, degradation product 6 + sulfate | lysosome | 3.1.6.14 | GNS | -
MAR07232 | H2O + heparan sulfate, degradation product 6 -> H+ + heparan sulfate, degradation product 7 + sulfate | lysosome | 3.10.1.1 | SGSH | -
MAR07233 | acetyl-CoA [cytosol] + heparan sulfate, degradation product 7 [lysosome] -> CoA [cytosol] + H+ [lysosome] + heparan sulfate, degradation product 8 [lysosome] | several | 2.3.1.78 | HGSNAT | -
MAR07234 | H2O + heparan sulfate, degradation product 8 -> heparan sulfate, degradation product 9 + N-acetylglucosamine | lysosome | 3.2.1.50 | NAGLU | -
MAR07235 | H2O + heparan sulfate, degradation product 9 -> glucuronate + heparan sulfate, degradation product 10 | lysosome | 3.2.1.31 | KL or GUSB | -
MAR07236 | H2O + heparan sulfate, degradation product 10 -> H+ + heparan sulfate, degradation product 11 + sulfate | lysosome | - | - | -
MAR07237 | H2O + heparan sulfate, degradation product 11 -> H+ + heparan sulfate, degradation product 12 + sulfate | lysosome | 3.1.6.14 | GNS | -
MAR07238 | H2O + heparan sulfate, degradation product 12 -> H+ + heparan sulfate, degradation product 13 + sulfate | lysosome | 3.10.1.1 | SGSH | -
MAR07239 | acetyl-CoA [cytosol] + heparan sulfate, degradation product 13 [lysosome] -> CoA [cytosol] + H+ [lysosome] + heparan sulfate, degradation product 14 [lysosome] | several | 2.3.1.78 | HGSNAT | -
MAR07240 | H2O + heparan sulfate, degradation product 14 -> heparan sulfate, degradation product 15 + N-acetylglucosamine | lysosome | 3.2.1.50 | NAGLU | -
MAR07241 | H2O + heparan sulfate, degradation product 15 -> H+ + heparan sulfate, degradation product 16 + sulfate | lysosome | 3.1.6.13 | IDS | -
MAR07242 | H2O + heparan sulfate, degradation product 16 -> heparan sulfate, degradation product 17 + L-iduronic acid | lysosome | 3.2.1.76 | IDUA | -
MAR07243 | H2O + heparan sulfate, degradation product 17 -> H+ + heparan sulfate, degradation product 18 + sulfate | lysosome | - | - | -
MAR07244 | H2O + heparan sulfate, degradation product 18 -> H+ + heparan sulfate, degradation product 19 + sulfate | lysosome | 3.10.1.1 | SGSH | -
MAR07245 | acetyl-CoA [cytosol] + heparan sulfate, degradation product 19 [lysosome] -> CoA [cytosol] + H+ [lysosome] + heparan sulfate, degradation product 20 [lysosome] | several | 2.3.1.78 | HGSNAT | -
MAR07246 | H2O + heparan sulfate, degradation product 20 -> heparan sulfate, degradation product 21 + N-acetylglucosamine | lysosome | 3.2.1.50 | NAGLU | -
MAR07247 | H2O + heparan sulfate, degradation product 21 -> H+ + heparan sulfate, degradation product 22 + sulfate | lysosome | 3.1.6.13 | IDS | -
MAR07248 | H2O + heparan sulfate, degradation product 22 -> heparan sulfate, degradation product 23 + L-iduronic acid | lysosome | 3.2.1.76 | IDUA | -
MAR07249 | H2O + heparan sulfate, degradation product 23 -> H+ + heparan sulfate, degradation product 24 + sulfate | lysosome | - | - | -
MAR07250 | H2O + heparan sulfate, degradation product 24 -> heparan sulfate, degradation product 25 + N-acetylglucosamine | lysosome | 3.2.1.50 | NAGLU | -
MAR07251 | 3 H2O + heparan sulfate, degradation product 25 -> D-xylose + 2 galactose + glucuronate | lysosome | - | - | -
MAR07571 | H2O + hyaluronate -> glucuronate + hyaluronan degradation product 1 | lysosome | 3.2.1.31 | KL or GUSB | -
MAR07572 | H2O + hyaluronan degradation product 1 -> hyaluronan biosynthesis, precursor 1 + N-acetylglucosamine | lysosome | 3.2.1.52 | HEXB or HEXD or HEXA | -
MAR07573 | 2 H2O + hyaluronan biosynthesis, precursor 1 -> glucuronate + N-acetylglucosamine | lysosome | - | GUSB | -

Genes: HPSE2, HPSE, GNS, SGSH, HGSNAT, NAGLU, IDUA, KL, GUSB, IDS, HEXB, HEXD, HEXA

Subsystem: Heparan sulfate degradation